One subsystem of AGORA2 Escherichia coli KTE185, a genome-scale metabolic model of Escherichia coli KTE185, version 2.01: 5 reactions and 8 genes.

1. 6-phospho-3-hexuloisomerase, EC 5.3.1.27
   D-arabino-6-Phospho-hex-3-ulose ⇌ D-Fructose 6-phosphate  (cytosol)
   Genes: (WP_000116008.1 or WP_000339042.1 or A13G_RS12375) or (A13G_RS03635 or WP_001149592.1)
   MetaNetX MNXR85335

2. alpha,beta-Dihydroxyethyl-TPP:formaldehyde glycolaldehydetransferase
   alpha,beta-Dihydroxyethyl-ThDP + formaldehyde ⇌ glycerone + proton + Thiamine diphosphate  (cytosol)
   Genes: WP_000006816.1

3. D-Xylulose-5-phosphate:formaldehyde glycolaldehydetransferase
   formaldehyde + D-xylulose 5-phosphate(2-) ⇌ glycerone + Glyceraldehyde 3-phosphate  (cytosol)
   Genes: WP_000006816.1

4. formaldehyde dehydrogenase, EC 1.1.1, 1.1.1.284
   hydroxymethylglutathione + Nicotinamide adenine dinucleotide ⇌ S-formylglutathionate(1-) + proton + Nicotinamide adenine dinucleotide - reduced  (cytosol)
   Genes: A13G_RS20410 or WP_000842109.1
   MetaNetX MNXR2062

5. S-(hydroxymethyl)glutathione:NADP+ oxidoreductase, EC 1.1.1.284
   S-(hydroxymethyl)glutathione(1-) + Nicotinamide adenine dinucleotide phosphate ⇌ S-formylglutathionate(1-) + proton + Nicotinamide adenine dinucleotide phosphate - reduced  (cytosol)
   Genes: WP_000842109.1 or A13G_RS20410
   MetaNetX MNXR8605

Subsystem: Methane metabolism